One subsystem of AGORA2 Staphylococcus epidermidis VCU123, a genome-scale metabolic model of Staphylococcus epidermidis VCU123, version 2.01: 3 reactions and 6 genes.

reaction | equation | compartment | EC | gene rule | PMID
Glycodeoxycholate hydrolysis by bile salt hydrolase (EC 3.5.1.24) | Glycodeoxycholic Acid + H2O => deoxycholic acid + Glycine + H+ | extracellular space | - | SEVCU123_RS10600 or WP_002469034.1 or aae | -
rxn03289 | 3alpha,7alpha,12alpha,24-Tetrahydroxy-5beta-cholestanoyl-CoA + NAD+ <=> 3alpha,7alpha,12alpha-trihydroxy-24-oxo-5beta-cholestan-26-oyl-CoA(4-) + H+ + NADH | cytosol | - | EQW00_RS03020 or SEVCU123_RS09255 or SEVCU123_RS09700 | -
Taurodeoxycholate hydrolysis by bile salt hydrolase (EC 3.5.1.24) | H2O + Taurodeoxycholic acid => deoxycholic acid + Taurine | extracellular space | - | WP_002469034.1 or SEVCU123_RS10600 or aae | -

Subsystem: Bile acid metabolism